Propanoate metabolism - Halorubrum sp. 2020YC2
KEGG pathway hazz00640
Organism: Halorubrum sp. 2020YC2 (Prokaryotes > Archaea > Methanobacteriota > Halorubrum)
The steps and any description are KEGG's general ones. This genome's genes are matched to them by orthology.
Class: Metabolism > Carbohydrate metabolism

[Propanoyl-CoA metabolism, propanoyl-CoA => succinyl-CoA (module M00741, complete in this genome)]
(1) Propanoyl-CoA => (S)-Methylmalonyl-CoA. ATP + Propanoyl-CoA + HCO3- <=> ADP + Orthophosphate + (S)-Methylmalonyl-CoA (R01859, EC 6.4.1.3). Catalysed by acetyl-CoA/propionyl-CoA/long-chain acyl-CoA carboxylase, biotin carboxylase, biotin carboxyl carrier protein: KI388_11870; acetyl-CoA/propionyl-CoA carboxylase carboxyl transferase subunit: KI388_11855; acetyl-CoA/propionyl-CoA carboxylase, PccX subunit: KI388_11860.
(2) (S)-Methylmalonyl-CoA <=> (R)-Methylmalonyl-CoA. (R)-Methylmalonyl-CoA <=> (S)-Methylmalonyl-CoA (R02765, EC 5.1.99.1). Catalysed by methylmalonyl-CoA/ethylmalonyl-CoA epimerase: mce (KI388_05035).
(3) (R)-Methylmalonyl-CoA <=> Succinyl-CoA (R00833, EC 5.4.99.2). Catalysed by methylmalonyl-CoA mutase, N-terminal domain: KI388_03010, KI388_05050; methylmalonyl-CoA mutase, C-terminal domain: KI388_00890.

[Further reactions]
Oxaloacetate + Propanoyl-CoA <=> 2-Methylcitrate. 2-Methylcitrate + CoA <=> Propanoyl-CoA + Oxaloacetate + H2O (R00931, EC 2.3.3.5). Catalysed by 2-methylcitrate synthase: KI388_02300.
(Z)-But-2-ene-1,2,3-tricarboxylate <=> (2S,3R)-3-Hydroxybutane-1,2,3-tricarboxylate. (2S,3R)-3-Hydroxybutane-1,2,3-tricarboxylate <=> (Z)-But-2-ene-1,2,3-tricarboxylate + H2O (R04425, EC 4.2.1.99). Catalysed by aconitate hydratase A / 2-methylisocitrate dehydratase: KI388_14205.
(2S,3R)-3-Hydroxybutane-1,2,3-tricarboxylate <=> Succinate. (2S,3R)-3-Hydroxybutane-1,2,3-tricarboxylate <=> Pyruvate + Succinate (R00409, EC 4.1.3.30). Catalysed by isocitrate/methylisocitrate lyase: aceA (KI388_07850).
Propanoyl-CoA <=> Propionyladenylate. Propionyladenylate + CoA <=> AMP + Propanoyl-CoA (R00926, EC 6.2.1.1). Catalysed by acetyl-CoA synthetase: acs (KI388_05265), acs (KI388_05280), KI388_05730, KI388_09970.
Propionyladenylate <=> Propanoate. ATP + Propanoate <=> Diphosphate + Propionyladenylate (R01354, EC 6.2.1.1). Catalysed by acetyl-CoA synthetase: acs, KI388_05730, KI388_09970.
Propanoate <=> Propanoyl-CoA. ATP + Propanoate + CoA <=> ADP + Orthophosphate + Propanoyl-CoA (R00920, EC 6.2.1.13). Catalysed by acetate---CoA ligase (ADP-forming): KI388_00175.
Propanoyl-CoA => 2-Oxobutanoate. 2 Oxidized ferredoxin + 2-Oxobutanoate + CoA <=> 2 Reduced ferredoxin + Propanoyl-CoA + CO2 + 2 H+ (R01199, EC 1.2.7.1). Catalysed by pyruvate ferredoxin oxidoreductase alpha subunit: KI388_02450; pyruvate ferredoxin oxidoreductase beta subunit: KI388_02445.
Enzyme N6-(dihydrolipoyl)lysine => Enzyme N6-(lipoyl)lysine. Enzyme N6-(dihydrolipoyl)lysine + NAD+ <=> Enzyme N6-(lipoyl)lysine + NADH + H+ (R07618, EC 1.8.1.4). Catalysed by dihydrolipoyl dehydrogenase: lpdA (KI388_14340).
beta-Alanine <=> 3-Oxopropanoate. beta-Alanine + 2-Oxoglutarate <=> 3-Oxopropanoate + L-Glutamate (R00908, EC 2.6.1.19). Catalysed by 4-aminobutyrate aminotransferase: KI388_10840.
Acetyl-CoA => Malonyl-CoA. ATP + Acetyl-CoA + HCO3- <=> ADP + Orthophosphate + Malonyl-CoA (R00742, EC 6.4.1.2). Catalysed by acetyl-CoA/propionyl-CoA/long-chain acyl-CoA carboxylase, biotin carboxylase, biotin carboxyl carrier protein: KI388_11870; acetyl-CoA/propionyl-CoA carboxylase carboxyl transferase subunit: KI388_11855; acetyl-CoA/propionyl-CoA carboxylase, PccX subunit: KI388_11860.
Succinate <=> Succinyl-CoA. ATP + Succinate + CoA <=> ADP + Orthophosphate + Succinyl-CoA (R00405, EC 6.2.1.5). Catalysed by succinyl-CoA synthetase alpha subunit: sucD (KI388_05865); succinyl-CoA synthetase beta subunit: sucC (KI388_05870).
Glycerone phosphate => Methylglyoxal. Glycerone phosphate <=> Methylglyoxal + Orthophosphate (R01016, EC 4.2.3.3). Catalysed by methylglyoxal synthase: KI388_05645.

[Modules complete in this genome]
Propanoyl-CoA metabolism, propanoyl-CoA => succinyl-CoA (M00741)
